28091.9 (emmamglass/Bacterial_Pathogens_GENRE_Database): Cysteine and methionine metabolism
Organism: Neisseria weaveri
25 reactions and 27 genes.
The model file names no subsystems; reactions are grouped by the subsystem or pathway that their identifiers have in BiGG, VMH, KEGG or MetaCyc, so a group may be only a fragment of its pathway.
The model names genes by KEGG entries, such as mcub:MCBB_1047. These are probably homologs, not this organism's own genes.

reaction | equation | compartment | EC | gene rule | PMID
Homoserine O-Succinyltransferase | Succinyl-CoA + L-Homoserine -> O-Succinyl-L-homoserine + CoA | cytosol | 2.3.1.46 | mcub:MCBB_1047 or nwe:SAMEA3174300_0587 or teq:TEQUI_0452 | -
Acetyl-CoA:L-homoserine O-acetyltransferase | Acetyl-CoA + L-Homoserine -> O-Acetyl-L-homoserine + CoA | cytosol | 2.3.1.31 | mcub:MCBB_1047 or nwe:SAMEA3174300_0587 or teq:TEQUI_0452 | -
O-Acetyl-L-Homoserine:Hydrogen Sulfide S-(3-Amino-3-Carboxypropyl)Transferase | H2S + O-Acetyl-L-homoserine -> Acetate + Homocysteine | cytosol | 2.5.1.49, 4.2.99.10 | nwe:SAMEA3174300_1157 | -
5-Methyltetrahydropteroyltriglutamate---Homocysteine S-Methyltransferase | Homocysteine + 5-Methyltetrahydropteroyltri-L-glutamate -> Tetrahydropteroyltri-L-glutamate + L-Methionine | cytosol | 2.1.1.14 | nci:NCTC10296_00375 | -
L-methionine:oxidized-thioredoxin S-oxidoreductase | L-Methionine + H2O + trdox <-> L-Methionine S-oxide + trdrd | cytosol | 1.8.4.13, 1.8.4.14 | aqs:DKK66_01350 or nwe:SAMEA3174300_1496 | -
2-keto-4-methylthiobutyrate transamination | 4-methylthio 2-oxobutyrate + L-Glutamate <-> 2-Oxoglutarate + L-Methionine | cytosol | 2.6.1.5, 2.6.1.57 | nwe:SAMEA3174300_0143 | -
L-Cysteate:2-oxoglutarate aminotransferase | L-Cysteate + 2-Oxoglutarate <-> 3-Sulfopyruvate + L-Glutamate | cytosol | 2.6.1.1 | nwe:SAMEA3174300_0437 or pmut:DPM13_18890 | -
3-Sulfino-L-Alanine:2-Oxoglutarate Aminotransferase | 3-Sulfinoalanine + 2-Oxoglutarate <-> 3-Sulfinopyruvate + L-Glutamate | cytosol | 2.6.1.1 | nwe:SAMEA3174300_0437 or pmut:DPM13_18890 | -
CGT | Mercaptopyruvate + L-Glutamate <-> 2-Oxoglutarate + L-Cysteine | cytosol | 2.6.1.1, 2.6.1.3 | nwe:SAMEA3174300_0437 or pmut:DPM13_18890 | -
L-Cysteine Hydrogen-Sulfide-Lyase (Deaminating; Pyruvate-Forming) | H2O + L-Cysteine -> NH3 + Pyruvate + H+ + H2S | cytosol | 4.1.99.1, 4.4.1.1, 4.4.1.28 | nwe:SAMEA3174300_0103 | -
L-Cystine L-Cysteine-Lyase (Deaminating) | L-Cystine + H2O <-> Thiocysteine + NH3 + Pyruvate | cytosol | 4.4.1.1, 4.4.1.8 | nwe:SAMEA3174300_0103 | -
Cysteine Synthase | H2S + O-Acetyl-L-serine -> Acetate + L-Cysteine | cytosol | 2.5.1.47, 2.5.1.65 | pfla:Pflav_073950 or nwe:SAMEA3174300_0866 | -
(R)-2-hydroxyacid:NAD+ oxidoreductase | (2R)-3-Sulfolactate + NAD <-> NADH + H+ + 3-Sulfopyruvate | cytosol | 1.1.1.272, 1.1.1.337 | nwe:SAMEA3174300_0887 | -
5-Methyltetrahydrofolate:L-homocysteine S-methyltransferase | 5-Methyltetrahydrofolate + Homocysteine <-> L-Methionine + Tetrahydrofolate | cytosol | 2.1.1.13 | daa:AKL17_2636 | -
Methionine Adenosyltransferase | H2O + ATP + L-Methionine -> Phosphate + PPi + S-Adenosyl-L-methionine + H+ | cytosol | 2.5.1.6 | nwe:SAMEA3174300_1427 | -
DNA (cytosine-5-)-methyltransferase | DNA cytosine + S-Adenosyl-L-methionine <-> DNA 5-methylcytosine + S-Adenosyl-homocysteine + H+ | cytosol | 2.1.1.37 | sgq:SGLAD_v1c04160 or echg:FY206_05140 or nwe:SAMEA3174300_1315 or dsw:QR90_05065 or mbh:MMB_0688 or plh:VT85_23895 | -
S-Adenosyl-L-homocysteine homocysteinylribohydrolase | H2O + S-Adenosyl-homocysteine <-> S-Ribosylhomocysteine + Adenine | cytosol | 3.2.2.9 | nwe:SAMEA3174300_0662 | -
5'-methylthioadenosine nucleosidase | H2O + 5-Methylthioadenosine <-> 5-Methylthio-D-ribose + Adenine | cytosol | 3.2.2.16, 3.2.2.9 | nwe:SAMEA3174300_0662 | -
S-(5-deoxy-D-ribos-5-yl)-L-homocysteine homocysteine-lyase[(4S)-4,5-dihydroxypentan-2,3-dione-forming] | S-Ribosylhomocysteine -> N-(3-Oxododecanoyl)homoserine lactone + Homocysteine | cytosol | 4.4.1.21 | nwe:SAMEA3174300_1748 | -
S-Adenosyl-L-homocysteine hydrolase | S-Adenosyl-homocysteine + H2O <-> Homocysteine + Adenosine | cytosol | 3.3.1.1 | - | -
L-Methionine methanethiol-lyase (deaminating) | H2O + L-Methionine -> MTTL + NH3 + 2-Oxobutyrate | cytosol | 4.4.1.11 | cbi:CLJ_B0032 | -
Beta-cystathionase | (2R)-2-azaniumyl-4-{[(2R)-2-azaniumyl-2-carboxylatoethyl]sulfanyl}butanoate + H2O -> NH3 + Pyruvate + Homocysteine | cytosol | 4.4.1.8 | nwe:SAMEA3174300_0103 | -
Serine Acetyltransferase | Acetyl-CoA + L-Serine <-> CoA + O-Acetyl-L-serine | cytosol | 2.3.1.30 | nwe:SAMEA3174300_0177 | -
Putrescine Aminopropyltransferase | S-Adenosylmethioninamine + Putrescine <-> 5-Methylthioadenosine + H+ + Spermidine | cytosol | 2.5.1.16 | nwe:SAMEA3174300_1063 | -
S-Adenosylmethioninamine:Spermidine 3-Aminopropyltransferase | Spermine + H+ + 5-Methylthioadenosine <-> Spermidine + S-Adenosylmethioninamine | cytosol | 2.5.1.16, 2.5.1.22 | nwe:SAMEA3174300_1063 | -